Arginine and proline metabolism in Enterobacter cloacae subsp dissolvens SDM
Subsystem of AGORA2 Enterobacter cloacae subsp dissolvens SDM, a genome-scale metabolic model of Enterobacter cloacae subsp dissolvens SDM, version 2.01. It holds 50 reactions and 99 genes.

1. 1-Pyrroline-4-hydroxy-2-carboxylate aminohydrolase (decyclizing), EC 3.5.4.22
   1-Pyrroline-4-hydroxy-2-carboxylate + Water + proton <=> 2,5-Dioxopentanoate + Ammonium  (cytosol)
   Genes: A3UG_RS05095
   MetaNetX MNXR93752

2. 5-deoxyadenosine nuclosidase
   5-Deoxyadenosine + Water => 5-deoxyribose + Adenine  (cytosol)

3. Trans-aconitate methyltransferase, EC 2.1.1.144
   trans-Aconitate + S-Adenosyl-L-methionine => E-3-carboxy-2-pentenedioate 6-methyl ester + S-Adenosyl-L-homocysteine  (cytosol)
   Genes: WP_014831935.1 or A3UG_RS11485
   MetaNetX MNXR441

4. S-Adenosyl-L-methionine:[myelin-basic-protein]-arginine N-omega methyltransferase
   S-Adenosyl-L-methionine + [Myeline basic protein] L-arginine <=> S-Adenosyl-L-homocysteine + proton + [Myeline basic protein] N(omega)-methyl-L-arginine  (cytosol)
   Genes: WP_014830259.1

5. acetylornithine transaminase, EC 2.6.1.11
   N(2)-acetyl-L-ornithine + 2-Oxoglutarate <=> 2-acetamido-5-oxopentanoate + L-glutamate  (cytosol)
   Genes: 1104326.3.2393_7.peg
   MetaNetX MNXR30610

6. glutamate 5-kinase, EC 2.7.2.11
   ATP + L-glutamate => ADP + L-Glutamate 5-phosphate  (cytosol)
   Genes: 1104326.3.3789.peg
   MetaNetX MNXR32778

7. Glutamate-5-semialdehyde dehydrogenase, reversible, EC 1.2.1.41
   L-Glutamate 5-phosphate + proton + Nicotinamide adenine dinucleotide phosphate - reduced <=> L-Glutamate 5-semialdehyde + Nicotinamide adenine dinucleotide phosphate + hydrogenphosphate  (cytosol)
   Genes: 1104326.3.3788.peg
   MetaNetX MNXR2454

8. ornithine transacetylase, EC 2.3.1.35
   N(2)-acetyl-L-ornithine + L-glutamate <=> N-acetyl-L-glutamate(2-) + Ornithine  (cytosol)
   Genes: 1104326.3.2392_17.peg
   MetaNetX MNXR32051

9. acetylglutamate kinase, EC 2.7.2.8
   N-acetyl-L-glutamate(2-) + ATP => N-acetyl-L-gamma-glutamyl phosphate(3-) + ADP  (cytosol)
   Genes: (A3UG_RS22710 or WP_013099299.1) or (A3UG_RS22710 or WP_013099299.1)
   MetaNetX MNXR382

10. L-Arginine:glycine amidinotransferase
   4-Aminobutanoate + L-arginine <=> 4-Guanidinobutanoate + Ornithine  (cytosol)
   Genes: A3UG_RS03470 or A3UG_RS07190 or WP_014832846.1 or A3UG_RS16780 or A3UG_RS22735 or WP_014830597.1

11. 4-Guanidinobutanoate amidinohydrolase
   4-Guanidinobutanoate + Water <=> 4-Aminobutanoate + Urea  (cytosol)
   Genes: A3UG_RS21350 or WP_014833540.1

12. Urea:carbon-dioxide ligase (ADP-forming), irreversible
   ATP + Bicarbonate + Urea => ADP + Allophanate + proton + hydrogenphosphate  (cytosol)
   Genes: WP_014831723.1 or A3UG_RS10355 or WP_014831724.1 or WP_043951759.1

13. allophanate hydrolase, EC 3.5.1.54
   Allophanate + Water + 3 proton => 2 Carbon dioxide + 2 Ammonium  (cytosol)
   Genes: (WP_014831725.1 or A3UG_RS10360) or (A3UG_RS06600 and A3UG_RS06595)
   MetaNetX MNXR81667

14. urease, EC 3.5.1.5
   Water + 2 proton + Urea => Carbon dioxide + 2 Ammonium  (cytosol)
   Genes: (A3UG_RS19705 and A3UG_RS19715 and A3UG_RS19710) or ((WP_014833315.1 or A3UG_RS19700) and (WP_014833321.1 or A3UG_RS19735) and (A3UG_RS19730 or WP_014833320.1) and (WP_014833318.1 or A3UG_RS19720))
   MetaNetX MNXR84402

15. Adenosylmethionine Decarboxylase, EC 4.1.1.50
   S-Adenosyl-L-methionine + proton => S-Adenosylmethioninamine + Carbon dioxide  (cytosol)
   Genes: A3UG_RS03940
   Rhea 15984; KEGG R00178; MetaNetX MNXR95455

16. amidase, EC 3.5.1.4
   4-Guanidinobutanamide + Water => 4-Guanidinobutanoate + Ammonium  (cytosol)
   Genes: A3UG_RS04580 or A3UG_RS06290
   MetaNetX MNXR81677

17. amidase, EC 3.5.1.4
   Water + 2-Phenylacetamide => Ammonium + phenylacetate  (cytosol)
   Genes: A3UG_RS04580 or A3UG_RS06290
   MetaNetX MNXR81678

18. amidase, EC 3.5.1.4
   Acetamide + Water => Acetate + Ammonium  (cytosol)
   Genes: A3UG_RS06290 or A3UG_RS04580
   MetaNetX MNXR81680

19. amidase, EC 3.5.1.4
   Acrylamide + Water => acrylate + Ammonium  (cytosol)
   Genes: A3UG_RS04580 or A3UG_RS06290
   MetaNetX MNXR81681

20. Arginine deiminase, EC 3.5.3.6
   L-arginine + Water => L-citrulline + Ammonium  (cytosol)
   Genes: (A3UG_RS02715 or WP_013095371.1) or (WP_013095371.1 or A3UG_RS02715)
   MetaNetX MNXR81722

21. arginine decarboxylase, EC 4.1.1.19
   L-arginine + proton => agmatinium(2+) + Carbon dioxide  (cytosol)
   Genes: A3UG_RS19105 or speA [WP_014833212.1]
   MetaNetX MNXR778

22. agmatinase, EC 3.5.3.11
   agmatinium(2+) + Water => Putrescine + Urea  (cytosol)
   Genes: speB [WP_002434404.1] or A3UG_RS19100
   MetaNetX MNXR558

23. Spermidine:putrescine 4-aminobutyltransferase
   Putrescine + Spermidine <=> trimethylenediaminium + Homospermidine  (cytosol)
   Genes: metB [WP_013099309.1] or A3UG_RS22760

24. Putrescine:putrescine 4-aminobutyltransferase (ammonia-forming)
   2 Putrescine <=> Homospermidine + Ammonium  (cytosol)
   Genes: metB [WP_013099309.1] or A3UG_RS22760

25. Putrescine Transaminase, EC 2.6.1.29
   2-Oxoglutarate + Putrescine => 4-Aminobutanal + L-glutamate  (cytosol)
   Genes: WP_043951702.1 or A3UG_RS20000
   MetaNetX MNXR32288

26. Arginine racemase
   L-arginine <=> D-arginine  (cytosol)
   Genes: A3UG_RS16490 or A3UG_RS22275

27. Arginine succinyltransferase, EC 2.3.1.109
   L-arginine + Succinyl-CoA => Coenzyme A + proton + N2-Succinyl-L-arginine  (cytosol)
   Genes: astA [WP_014831525.1] or A3UG_RS09210
   MetaNetX MNXR879

28. Succinylarginine dihydrolase, EC 2.6.1.69
   2 Water + 2 proton + N2-Succinyl-L-arginine => Carbon dioxide + 2 Ammonium + N2-Succinyl-L-ornithine  (cytosol)
   Genes: (A3UG_RS09220 or WP_014831527.1) or (A3UG_RS02715 or WP_013095371.1)
   MetaNetX MNXR84149

29. Succinylornithine transaminase, EC 2.6.1.81
   2-Oxoglutarate + N2-Succinyl-L-ornithine => L-glutamate + N2-Succinyl-L-glutamate 5-semialdehyde  (cytosol)
   Genes: A3UG_RS09205
   MetaNetX MNXR32423

30. Succinylglutamic semialdehyde dehydrogenase, EC 1.2.1.71
   Water + Nicotinamide adenine dinucleotide + N2-Succinyl-L-glutamate 5-semialdehyde => 2 proton + Nicotinamide adenine dinucleotide - reduced + N2-Succinyl-L-glutamate  (cytosol)
   Genes: A3UG_RS09215
   MetaNetX MNXR4831

31. Succinylglutamate desuccinylase, EC 3.5.1.96
   Water + N2-Succinyl-L-glutamate => L-glutamate + Succinate  (cytosol)
   Genes: (A3UG_RS09225 or WP_014831528.1) or (A3UG_RS09225 or WP_014831528.1)
   MetaNetX MNXR32394

32. Carbamate kinase, EC 2.7.2.2
   ATP + Carbon dioxide + Ammonium <=> ADP + Carbamoyl phosphate + 2 proton  (cytosol)
   Genes: WP_014830462.1 or A3UG_RS17765 or A3UG_RS02710 or WP_014832995.1
   MetaNetX MNXR81878

33. N-acetylornithine carbamoyltransferase, EC 2.1.3.9
   N(2)-acetyl-L-ornithine + Carbamoyl phosphate => N-Acetyl-L-citrulline + hydrogenphosphate  (cytosol)
   Genes: A3UG_RS16785 or WP_043951795.1 or WP_014832769.1 or WP_014833196.1 or WP_014832990.1 or A3UG_RS19010 or WP_014832847.1
   MetaNetX MNXR8742

34. Creatinine iminohydrolase
   creatinine + Water + proton <=> N-Methylhydantoin + Ammonium  (cytosol)
   Genes: dcd [WP_013097886.1] or (ribA [WP_013096372.1] or A3UG_RS12985)

35. L-Erythro-4-Hydroxyglutamate:2-Oxoglutarate Aminotransferase, EC 2.6.1.1
   2-Oxoglutarate + erythro-4-hydroxy-L-glutamate(1-) => 4-hydroxy-2-oxoglutarate(2-) + L-glutamate  (cytosol)
   Genes: A3UG_RS10115 or A3UG_RS02955 or A3UG_RS05365 or A3UG_RS07800 or A3UG_RS11175
   MetaNetX MNXR33771

36. 2-dehydro-3-deoxy-phosphogluconate aldolase, EC 4.1.2.14
   4-hydroxy-2-oxoglutarate(2-) <=> glyoxylate + Pyruvate  (cytosol)
   Genes: ((A3UG_RS14070 or A3UG_RS02625) and A3UG_RS14070) or (A3UG_RS14070 or A3UG_RS02625)
   MetaNetX MNXR1487

37. gamma-glutamyl-gamma aminobutyric acid dehydrogenase, EC 1.2.1.-
   gamma-glutamyl-gamma-butyraldehyde + Water + Nicotinamide adenine dinucleotide phosphate <=> gamma-glutamyl-gamma aminobutyric acid + 2 proton + Nicotinamide adenine dinucleotide phosphate - reduced  (cytosol)
   Genes: A3UG_RS10205 or (A3UG_RS10470 or WP_014831744.1 or A3UG_RS21595 or WP_014832791.1 or WP_014833575.1)
   MetaNetX MNXR2598

38. Gamma-glutamyl-gamma aminobutyric acid dehydrogenase, NAD, EC 1.2.1.-
   gamma-glutamyl-gamma-butyraldehyde + Water + Nicotinamide adenine dinucleotide <=> gamma-glutamyl-gamma aminobutyric acid + 2 proton + Nicotinamide adenine dinucleotide - reduced  (cytosol)
   Genes: A3UG_RS10205 or (A3UG_RS10470 or WP_014832791.1 or WP_014833575.1 or WP_014831744.1 or A3UG_RS21595)
   MetaNetX MNXR85589

39. methylthioadenosine nucleosidase, EC 3.2.2.16
   5-Methylthioadenosine + Water => 5-Methylthio-D-ribose + Adenine  (cytosol)
   Genes: A3UG_RS04130 and A3UG_RS04130
   MetaNetX MNXR3638

40. 5-methylthioribose kinase, EC 2.7.1.100
   5-Methylthio-D-ribose + ATP => 5-Methylthio-5-deoxy-D-ribose 1-phosphate + ADP + proton  (cytosol)
   Genes: A3UG_RS06185 or WP_014831054.1
   MetaNetX MNXR3651

41. 5-Methylthioribose-1-Phosphate Isomerase, EC 5.3.1.23
   5-Methylthio-5-deoxy-D-ribose 1-phosphate <=> 5-Methylthio-5-deoxy-D-ribulose 1-phosphate  (cytosol)
   Genes: A3UG_RS06190
   Rhea 19992; KEGG R04420; MetaNetX MNXR101759

42. 5-Methylthio-5-Deoxy-D-Ribulose 1-Phosphate Dehydratase, EC 4.2.1.109
   5-Methylthio-5-deoxy-D-ribulose 1-phosphate => 2,3-diketo-5-methylthio-1-phosphopentane + Water  (cytosol)
   Genes: A3UG_RS06210 or WP_014831059.1
   Rhea 15552; KEGG R07392; MetaNetX MNXR101445

43. L-ProlineNADP+ 5-oxidoreductase, EC 1.5.1.2
   Nicotinamide adenine dinucleotide phosphate + L-proline <=> 1-Pyrroline-5-carboxylate + 2 proton + Nicotinamide adenine dinucleotide phosphate - reduced  (cytosol)
   Genes: WP_014830846.1 or A3UG_RS04955
   MetaNetX MNXR7299

44. L-ProlineNAD+ 5-Oxidoreductase, EC 1.5.1.2, 1.5.99.8
   Nicotinamide adenine dinucleotide + L-proline => 1-Pyrroline-5-carboxylate + 2 proton + Nicotinamide adenine dinucleotide - reduced  (cytosol)
   Genes: WP_014830846.1 or A3UG_RS04955
   Rhea 14108; KEGG R01248; MetaNetX MNXR102303

45. Proline Dehydrogenase, EC 1.5.-.-, 1.5.99.8
   Flavin adenine dinucleotide oxidized + L-proline => 1-Pyrroline-5-carboxylate + Flavin adenine dinucleotide reduced + proton  (cytosol)
   Genes: A3UG_RS08355
   KEGG R10507; MetaNetX MNXR103187

46. Proline dehydrogenase (trans-4-Hydroxy-L-proline), EC 1.5.99.8
   trans-4-hydroxy-L-proline + Flavin adenine dinucleotide oxidized <=> L-1-Pyrroline-3-hydroxy-5-carboxylate + Flavin adenine dinucleotide reduced + proton  (cytosol)
   Genes: A3UG_RS08355
   MetaNetX MNXR85051

47. Glutathionylspermidine amidase, EC 3.5.1.78
   Glutathionylspermidine + Water => Reduced glutathione + Spermidine  (cytosol)
   Genes: A3UG_RS19360
   MetaNetX MNXR2822

48. Glutathionylspermidine synthetase, EC 6.3.1.8
   ATP + Reduced glutathione + Spermidine => ADP + Glutathionylspermidine + proton + hydrogenphosphate  (cytosol)
   Genes: A3UG_RS19360
   MetaNetX MNXR2823

49. Spermidine acetyltransferase, EC 2.3.1.57
   Acetyl-CoA + Spermidine => N(1)-acetylspermidinium(2+) + Coenzyme A + proton  (cytosol)
   Genes: speG [WP_013096794.1] or A3UG_RS10395
   MetaNetX MNXR104491

50. Spermidine acetyltransferase (N8), EC 2.3.1.57, 2.6.1.29
   Acetyl-CoA + Spermidine => Coenzyme A + proton + N(8)-acetylspermidinium(2+)  (cytosol)
   Genes: speG [WP_013096794.1] or A3UG_RS10395
   MetaNetX MNXR104492